# Cardiolipin Biosynthesis CL(14:0/20:3(11Z,14Z,17Z)/20:2(11Z,14Z)/20:5(5Z,8Z,11Z,14Z,17Z)) (SMP0201966)

Organism: Homo sapiens
Category: Metabolic

## Reactions among these elements
1. Dihydroxyacetone phosphate + NADH => Glycerol 3-phosphate + NAD; catalysed by Glycerol-3-phosphate dehydrogenase [NAD(+)], cytoplasmic (GPD1)
2. Tetradecanoyl-CoA  + Glycerol 3-phosphate => Coenzyme A + LysoPA(14:0/0:0); catalysed by Glycerol-3-phosphate acyltransferase (GPAM), glycerol-3-phosphate acyltransferase

## Proteins
Glycerol-3-phosphate dehydrogenase [NAD(+)], cytoplasmic (GPD1, P21695); 1-Acyl-sn-glycerol-3-phosphate acyltransferase epsilon (AGPAT5, Q9NUQ2); Phosphatidate cytidylyltransferase 2 (CDS2, O95674); CDP-diacylglycerol--glycerol-3-phosphate 3-phosphatidyltransferase, mitochondrial (PGS1, Q32NB8); Phosphatidylglycerophosphatase and protein-tyrosine phosphatase 1 (PTPMT1, Q8WUK0); Cardiolipin synthase (CRLS1, Q9UJA2); Glycerol-3-phosphate acyltransferase

## Genes in the diagram
GPAM

## Metabolites
Coenzyme A; Cytidine monophosphate; Cytidine triphosphate; Dihydroxyacetone phosphate; Eicosatrienoyl-CoA; Glycerol 3-phosphate; Hydrogen Ion; LysoPA(14:0/0:0); NAD; NADH; PG(16:0/16:0); Phosphate; Pyrophosphate; Tetradecanoyl-CoA ; Water

## Description
Cardiolipin (CL) is an important component of the inner mitochondrial membrane where it constitutes about 20% of the total lipid composition. It is essential for the optimal function of numerous enzymes that are involved in mitochondrial energy metabolism (Wikipedia). Cardiolipin biosynthesis occurs mainly in the mitochondria, but there also exists an alternative synthesis route for CDP-diacylglycerol that takes place in the endoplasmic reticulum. This second route may supplement this pathway. All membrane-localized enzymes are coloured dark green in the image. First, dihydroxyacetone phosphate (or glycerone phosphate) from glycolysis is used by the cytosolic enzyme glycerol-3-phosphate dehydrogenase [NAD(+)] to synthesize sn-glycerol 3-phosphate. Second, the mitochondrial outer membrane enzyme glycerol-3-phosphate acyltransferase esterifies an acyl-group to the sn-1 position of sn-glycerol 3-phosphate to form 1-acyl-sn-glycerol 3-phosphate (lysophosphatidic acid or LPA). Third, the enzyme 1-acyl-sn-glycerol-3-phosphate acyltransferase converts LPA into phosphatidic acid (PA or 1,2-diacyl-sn-glycerol 3-phosphate) by esterifying an acyl-group to the sn-2 position of the glycerol backbone. PA is then transferred to the inner mitochondrial membrane to continue cardiolipin synthesis. Fourth, magnesium-dependent phosphatidate cytidylyltransferase catalyzes the conversion of PA into CDP-diacylglycerol. Fifth, CDP-diacylglycerol--glycerol-3-phosphate 3-phosphatidyltransferase synthesizes phosphatidylglycerophosphate (PGP). Sixth, phosphatidylglycerophosphatase and protein-tyrosine phosphatase dephosphorylates PGP to form phosphatidylglycerol (PG). Last, cardiolipin synthase catalyzes the synthesis of cardiolipin by transferring a phosphatidyl group from a second CDP-diacylglycerol to PG. It requires a divalent metal cation cofactor.

## References
PMID 16678169, PMID 21173190, PMID 22409430, PMID 18238778, PMID 16460752, PMID 24549054, PMID 7772607, PMID 14702039, PMID 17974005